A KEGG organism pathway
Organism: Burkholderia mallei FMH 23344 (Prokaryotes > Bacteria > Betaproteobacteria > Burkholderia)
Derived from the reference map by orthology, which does not show that the pathway is active here.

## Reactions
  Daidzin => Daidzein. Daidzin + H2O <=> Daidzein + beta-D-Glucose (R13051, EC 3.2.1.21). Catalysed by beta-glucosidase: DM51_3368, DM51_3369.
  Genistin => Genistein. Genistin + H2O <=> Genistein + beta-D-Glucose (R13052, EC 3.2.1.21). Catalysed by beta-glucosidase: DM51_3368, DM51_3369.
  Isoquercitrin => Quercetin. Isoquercitrin + H2O <=> Quercetin + beta-D-Glucose (R13065, EC 3.2.1.21). Catalysed by beta-glucosidase: DM51_3368, DM51_3369.
  Naringenin 7-O-beta-D-glucoside => Naringenin. Naringenin 7-O-beta-D-glucoside + H2O <=> Naringenin + beta-D-Glucose (R13081, EC 3.2.1.21). Catalysed by beta-glucosidase: DM51_3368, DM51_3369.

Name of this pathway: Degradation of flavonoids - Burkholderia mallei FMH 23344
KEGG pathway bmaf00946
Class: Metabolism > Biosynthesis of other secondary metabolites

Flavonoids are polyphenolic compounds with the C6-C3-C6 skeleton structure. Natural flavonoids, including their O-glycoside and C-glycoside forms, are synthesized as plant secondary metabolites and thus ubiquitously found in foods of plant origin. Because of the potential health benefits of dietary flavonoids, there has been much interest in characterizing the involvement of gut microbiome and identifying key metabolites and their interactions. For example, equol metabolized from soy products is known to have estrogenic activity.
